13568_2018_635_MOESM2_ESM (zoey-rw/soil_microbe_GEMs): Histidine metabolism
Organism: an organism or community that the file does not name
11 reactions and 9 genes.
The model file names no subsystems; reactions are grouped by the subsystem or pathway that their identifiers have in BiGG, VMH, KEGG or MetaCyc, so a group may be only a fragment of its pathway.

reaction | equation | compartment | EC | gene rule | PMID
1-(5-phospho-D-ribosyl)-ATP:diphosphate phospho-alpha-D-ribosyl-transferase | ATP + PRPP → PPi + Phosphoribosyl-ATP | cytoplasm | 2.4.2.17 | Nmar_1559 | -
Phosphoribosyl-ATP pyrophosphohydrolase | H2O + Phosphoribosyl-ATP ⇌ PPi + Phosphoribosyl-AMP | cytoplasm | 3.6.1.31 | Nmar_1551 | -
1-(5-phospho-D-ribosyl)-AMP 1,6-hydrolase | H2O + Phosphoribosyl-AMP ⇌ phosphoribosylformiminoaicar-phosphate | cytoplasm | 3.5.4.19 | Nmar_1551 | -
N-(5'-phospho-D-ribosylformimino)-5-amino-1- (5''-phospho-D-ribosyl)-4-imidazolecarboxamide ketol-isomerase | phosphoribosylformiminoaicar-phosphate ⇌ phosphoribulosylformimino-AICAR-phosphate | cytoplasm | 5.3.1.16 | Nmar_1553 | -
Imidazole-glycerol-3-phosphate synthase | L-Glutamine + phosphoribulosylformimino-AICAR-phosphate → L-Glutamate + D-erythro-imidazol-glycerol-phosphate + AICAR | cytoplasm | 2.4.2.-, 4.1.3.- | Nmar_1552 or Nmar_1554 | -
5-Amino-2-oxopentanoate:2-oxoglutarate aminotransferase | 2-Oxoglutarate + L-histidinol-phosphate ⇌ L-Glutamate + imidazole acetol-phosphate | cytoplasm | 2.6.1.9 | Nmar_1557 | -
D-erythro-1-(Imidazol-4-yl)glycerol 3-phosphate hydro-lyase | D-erythro-imidazol-glycerol-phosphate ⇌ H2O + imidazole acetol-phosphate | cytoplasm | 4.2.1.19 | Nmar_1555 | -
N-Formimino-L-glutamate formiminohydrolase | H2O + N-Formimino-L-glutamate → L-Glutamate + Formamide | cytoplasm | 3.5.3.8 | Nmar_1003 | -
L-histidinol-phosphate phosphohydrolase | H2O + L-histidinol-phosphate ⇌ Phosphate + L-Histidinol | cytoplasm | 3.1.3.15 | Nmar_1555 | -
L-Histidinol:NAD + oxidoreductase | NAD + L-Histidinol → H+ + NADH + L-Histidinal | cytoplasm | 1.1.1.23 | Nmar_1558 | -
L-histidinal:NAD + oxidoreductase | NAD + H2O + L-Histidinal → H+ + NADH + L-Histidine | cytoplasm | 1.1.1.23 | Nmar_1558 | -

Genes: Nmar_1559, Nmar_1558, Nmar_1003, Nmar_1557, Nmar_1555, Nmar_1551, Nmar_1552, Nmar_1554, Nmar_1553